# De Novo Triacylglycerol Biosynthesis TG(16:1(9Z)/22:4(7Z,10Z,13Z,16Z)/20:5(5Z,8Z,11Z,14Z,17Z)) (SMP0021529, PW022404)

Organism: Homo sapiens
Category: Metabolite Pathway / Metabolic

## Summary
A triglyceride (TG, triacylglycerol, TAG, or triacylglyceride) is an ester derived from glycerol and three fatty acids. Triglycerides are the main constituents of body fat in humans and other animals, as well as vegetable fat. They are also present in the blood to enable the bidirectional transference of adipose fat and blood glucose from the liver, and are a major component of human skin oils. (Wikipedia) De novo biosynthesis of triglycerides is also known as the phosphatidic acid pathway, and it is mainly associated with the liver and adipose tissue. All membrane-localized enzymes are coloured dark green in the image. First, dihydroxyacetone phosphate (or glycerone phosphate) from glycolysis is used by the cytosolic enzyme glycerol-3-phosphate dehydrogenase [NAD(+)] to synthesize sn-glycerol 3-phosphate. Second, the mitochondrial outer membrane enzyme glycerol-3-phosphate acyltransferase esterifies an acyl-group to the sn-1 position of sn-glycerol 3-phosphate to form 1-acyl-sn-glycerol 3-phosphate (lysophosphatidic acid or LPA). The next three steps are localized to the endoplasmic reticulum membrane. The enzyme 1-acyl-sn-glycerol-3-phosphate acyltransferase converts LPA into phosphatidic acid (1,2-diacyl-sn-glycerol 3-phosphate) by esterifying an acyl-group to the sn-2 position of the glycerol backbone. Next, magnesium-dependent phosphatidate phosphatase catalyzes the conversion of phosphatidic acid into diacylglycerol. Last, the enzyme diacylglycerol O-acyltransferase synthesizes triacylglycerol from diacylglycerol and a fatty acyl-CoA.

## Steps
1. NADH + Dihydroxyacetone phosphate + Hydrogen Ion => NAD + Glycerol 3-phosphate; enzyme: Glycerol-3-phosphate dehydrogenase [NAD(+)], cytoplasmic (GPD1)
2. Palmitoleyl-CoA + Glycerol 3-phosphate => Coenzyme A + LPA(16:1(9Z)/0:0); enzyme: Glycerol-3-phosphate acyltransferase 1, mitochondrial (GPAM)
3. LPA(16:1(9Z)/0:0) + Adrenoyl-CoA => Coenzyme A + PA(16:1(9Z)/22:4(7Z,10Z,13Z,16Z)); enzyme: 1-acyl-sn-glycerol-3-phosphate acyltransferase alpha (AGPAT1)
4. PA(16:1(9Z)/22:4(7Z,10Z,13Z,16Z)) + Water => DG(16:1(9Z)/22:4(7Z,10Z,13Z,16Z)/0:0) + Phosphate; enzyme: Phosphatidate phosphatase LPIN1 (LPIN1)
5. Eicosapentaenoyl-CoA + DG(16:1(9Z)/22:4(7Z,10Z,13Z,16Z)/0:0) => TG(16:1(9Z)/22:4(7Z,10Z,13Z,16Z)/20:5(5Z,8Z,11Z,14Z,17Z)) + Coenzyme A; enzyme: Diacylglycerol O-acyltransferase 1 (DGAT1)

## Linked pathways
Glycolysis via Dihydroxyacetone phosphate

## Proteins
Glycerol-3-phosphate acyltransferase 1, mitochondrial (GPAM, Q9HCL2); Glycerol-3-phosphate dehydrogenase [NAD(+)], cytoplasmic (GPD1, P21695); 1-acyl-sn-glycerol-3-phosphate acyltransferase alpha (AGPAT1, Q99943); Diacylglycerol O-acyltransferase 1 (DGAT1, O75907); Phosphatidate phosphatase LPIN1 (LPIN1, Q14693)

## Metabolites
Adrenoyl-CoA; Coenzyme A; DG(16:1(9Z)/22:4(7Z,10Z,13Z,16Z)/0:0); Dihydroxyacetone phosphate; Eicosapentaenoyl-CoA; Glycerol 3-phosphate; Hydrogen Ion; LPA(16:1(9Z)/0:0); NAD; NADH; PA(16:1(9Z)/22:4(7Z,10Z,13Z,16Z)); Palmitoleyl-CoA; Phosphate; TG(16:1(9Z)/22:4(7Z,10Z,13Z,16Z)/20:5(5Z,8Z,11Z,14Z,17Z)); Water

## References
PMID 18238778, PMID 21873652, PMID 16214399, PMID 8944226, PMID 24549054, PMID 7772607, PMID 14702039, PMID 17974005